AGORA 1.03 Prevotella conceptionensis 9403948: Glycolysis/gluconeogenesis
Organism: Prevotella conceptionensis 9403948
23 reactions and 22 genes.

- D-Glycerate 2-phosphate ⇌ Water + Phosphoenolpyruvate in the cytosol. Enolase (EC 4.2.1.11), encoded by g.25401.CDS.774 or g.25401.CDS.1065.
- ADP + proton + Phosphoenolpyruvate → ATP + pyruvate in the cytosol. Pyruvate Kinase (EC 2.7.1.40), encoded by g.25401.CDS.1074.
- ATP + Water + pyruvate → AMP + 2 proton + Phosphoenolpyruvate + hydrogenphosphate in the cytosol. phosphoenolpyruvate synthase (EC 2.7.9.2), encoded by g.25401.CDS.2924.
- ATP + D-Fructose 1-phosphate → ADP + D-Fructose 1,6-bisphosphate + proton in the cytosol. fructose-1-phosphate kinase (EC 2.7.1.56), encoded by g.25401.CDS.1942.
- D-Fructose 1,6-bisphosphate ⇌ Dihydroxyacetone phosphate + Glyceraldehyde 3-phosphate in the cytosol. Fructose-Bisphosphate Aldolase (EC 4.1.2.13), encoded by g.25401.CDS.1922.
- Dihydroxyacetone phosphate ⇌ Glyceraldehyde 3-phosphate in the cytosol. Triose-Phosphate Isomerase (EC 5.3.1.1), encoded by g.25401.CDS.1907.
- Glyceraldehyde 3-phosphate + Nicotinamide adenine dinucleotide + hydrogenphosphate ⇌ 3-Phospho-D-glyceroyl phosphate + proton + Nicotinamide adenine dinucleotide - reduced in the cytosol. Glyceraldehyde-3-Phosphate Dehydrogenase (EC 1.2.1.12, 1.2.1.59), encoded by g.25401.CDS.2740.
- 3-Phospho-D-glyceroyl phosphate ⇌ 2,3-bisphosphonato-D-glycerate(5-) + proton in the cytosol. Diphosphoglyceromutase (EC 5.4.2.4), encoded by g.25401.CDS.1053.
- 3-Phospho-D-glycerate + ATP ⇌ 3-Phospho-D-glyceroyl phosphate + ADP in the cytosol. Phosphoglycerate Kinase (EC 2.7.2.3), encoded by g.25401.CDS.1715.
- D-Fructose 1,6-bisphosphate + Water → D-Fructose 6-phosphate + hydrogenphosphate in the cytosol. Fructose-Bisphosphatase (EC 3.1.3.11), encoded by g.25401.CDS.2694.
- beta-D-glucose 6-phosphate ⇌ D-Fructose 6-phosphate in the cytosol. beta-D-Glucose 6-phosphate ketol-isomerase (EC 5.3.1.9), encoded by g.25401.CDS.2733.
- ATP + D-Fructose 6-phosphate → ADP + D-Fructose 1,6-bisphosphate + proton in the cytosol. Phosphofructokinase (EC 2.7.1.11), encoded by g.25401.CDS.2932.
- D-Glucose 6-phosphate ⇌ D-Fructose 6-phosphate in the cytosol. Glucose-6-Phosphate Isomerase (EC 5.3.1.9), encoded by g.25401.CDS.2733.
- beta D-glucose ⇌ D-glucose in the cytosol. aldose 1-epimerase (glucose), reversible, encoded by g.25401.CDS.1587 or g.25401.CDS.1736 or g.25401.CDS.3152.
- ATP + D-glucose → ADP + D-Glucose 6-phosphate + proton in the cytosol. Hexokinase (D-Glucose:ATP) (EC 2.7.1.1, 2.7.1.2), encoded by g.25401.CDS.2414.
- D-Glucose 6-phosphate ⇌ beta-D-glucose 6-phosphate in the cytosol. alpha-D-Glucose 6-phosphate ketol-isomerase (EC 5.1.3.15, 5.3.1.9), encoded by g.25401.CDS.2733.
- beta D-Glucose 1-phosphate ⇌ beta-D-glucose 6-phosphate in the cytosol. phosphoglucomutase, encoded by g.25401.CDS.2306 or g.25401.CDS.2306.
- D-Glucose 1-phosphate ⇌ D-Glucose 6-phosphate in the cytosol. Phosphoglucomutase (EC 5.4.2.2, 5.4.2.5, 5.4.2.8), encoded by g.25401.CDS.2130 or g.25401.CDS.2306.
- ATP + beta D-glucose → ADP + beta-D-glucose 6-phosphate + proton in the cytosol. ATPD-glucose 6-phosphotransferase, encoded by g.25401.CDS.2414.
- dihydrolipoamide + Nicotinamide adenine dinucleotide → proton + lipoamide + Nicotinamide adenine dinucleotide - reduced in the cytosol. pyruvate dehydrogenase (dihydrolipoamide dehydrogenase), encoded by g.25401.CDS.3216.
- GTP + Oxaloacetate → carbon dioxide + GDP + Phosphoenolpyruvate in the cytosol. Phosphoenolpyruvate Carboxykinase (GTP), encoded by g.25401.CDS.381.
- ATP + D-Tagatose 6-phosphate → ADP + proton + D-Tagatose 1,6-biphosphate in the cytosol. Phosphofructokinase (EC 2.7.1.11, 2.7.1.144, 2.7.1.56), encoded by g.25401.CDS.2932 or g.25401.CDS.1942.
- D-Glycerate 2-phosphate ⇌ 3-Phospho-D-glycerate in the cytosol. Phosphoglycerate Mutase (EC 5.4.2.1, 5.4.2.11, 5.4.2.12), encoded by g.25401.CDS.344.